Male whole body metabolic reconstruction, Harvetta. (Digital-Metabolic-Twin-Centre/gpuGEM): N-glycan synthesis (part 2 of 2)
Organism: Homo sapiens
213 reactions and 6 genes.

reaction | equation | compartment | EC | gene rule | PMID
Dolichyl Beta-D-Glucosyl Phosphate Flippase (Liver) | 0.1 Dolichyl b-D-glucosyl phosphate [cytosol] -> 0.1 Dolichyl b-D-glucosyl phosphate [endoplasmic reticulum] | several | - | - | -
Dolichyl-Beta-D-Glucosyl-Phosphate Dolichylphosphohydrolase (Liver) | Water + 0.1 Dolichyl b-D-glucosyl phosphate -> Hydrogen Ion + 0.1 Dolichol phosphate + D-Glucose | endoplasmic reticulum | - | - | -
Dolichyl-Phosphate-Glucose-Glycolipid Alpha-Glucosyltransferase (Liver) | Water + 0.1 Dolichol phosphate -> Phosphate + 0.1 Dolichol-20 | endoplasmic reticulum | - | ALG10 | -
"Farnesyltranstransferase (Trans, Trans, Cis-Geranylgeranyl Diphosphate-Generating)" | Isopentenyl pyrophosphate + Farnesyl pyrophosphate -> Pyrophosphate + "Trans,Trans,Cis-Geranylgeranyl Diphosphate" | cytosol | 2.5.1.- | ALDH1L1 or ALDH1L2 | -
Chloride Transport by Cftr (Gall) | Chloride ion [cytosol] <-> Chloride ion [bdG] | several | - | CFTR | -
Dolichyl Beta-D-Glucosyl Phosphate Flippase (Liver) | 0.1 Dolichyl b-D-glucosyl phosphate [cytosol] -> 0.1 Dolichyl b-D-glucosyl phosphate [endoplasmic reticulum] | several | - | - | -
Dolichyl-Beta-D-Glucosyl-Phosphate Dolichylphosphohydrolase (Liver) | Water + 0.1 Dolichyl b-D-glucosyl phosphate -> Hydrogen Ion + 0.1 Dolichol phosphate + D-Glucose | endoplasmic reticulum | - | - | -
Dolichyl-Phosphate-Glucose-Glycolipid Alpha-Glucosyltransferase (Liver) | Water + 0.1 Dolichol phosphate -> Phosphate + 0.1 Dolichol-20 | endoplasmic reticulum | - | ALG10 | -
"Dolichol Diffusion, Human (Liver)" | 0.1 Dolichol-20 [endoplasmic reticulum] <-> 0.1 Dolichol-20 [cytosol] | several | - | - | -
"Dolichol Kinase, Human (Liver)" | Cytidine triphosphate + 0.1 Dolichol-20 -> Hydrogen Ion + CDP + 0.1 Dolichol phosphate | cytosol | - | - | -
UDPglucose:Dolichyl-Phosphate Beta-D-Glucosyltransferase (Liver) | 0.1 Dolichol phosphate + Uridine diphosphate glucose -> Uridine 5'-diphosphate + 0.1 Dolichyl b-D-glucosyl phosphate | cytosol | - | ALG5 | -
Dolichyl-Phosphate-Mannose-Glycolipid Alpha-Mannosyltransferase (Liver) | 0.1 Dolichol phosphate [endoplasmic reticulum] -> 0.1 Dolichol phosphate [cytosol] | several | 2.4.1.130 | - | -
Dolichyl Beta-D-Glucosyl Phosphate Flippase (Liver) | 0.1 Dolichyl b-D-glucosyl phosphate [cytosol] -> 0.1 Dolichyl b-D-glucosyl phosphate [endoplasmic reticulum] | several | - | - | -
Dolichyl-Beta-D-Glucosyl-Phosphate Dolichylphosphohydrolase (Liver) | Water + 0.1 Dolichyl b-D-glucosyl phosphate -> Hydrogen Ion + 0.1 Dolichol phosphate + D-Glucose | endoplasmic reticulum | - | - | -
Dolichyl-Phosphate-Glucose-Glycolipid Alpha-Glucosyltransferase (Liver) | Water + 0.1 Dolichol phosphate -> Phosphate + 0.1 Dolichol-20 | endoplasmic reticulum | - | ALG10 | -
"Dolichol Diffusion, Human (Liver)" | 0.1 Dolichol-20 [endoplasmic reticulum] <-> 0.1 Dolichol-20 [cytosol] | several | - | - | -
"Dolichol Kinase, Human (Liver)" | Cytidine triphosphate + 0.1 Dolichol-20 -> Hydrogen Ion + CDP + 0.1 Dolichol phosphate | cytosol | - | - | -
UDPglucose:Dolichyl-Phosphate Beta-D-Glucosyltransferase (Liver) | 0.1 Dolichol phosphate + Uridine diphosphate glucose -> Uridine 5'-diphosphate + 0.1 Dolichyl b-D-glucosyl phosphate | cytosol | - | ALG5 | -
Dolichyl Beta-D-Glucosyl Phosphate Flippase (Liver) | 0.1 Dolichyl b-D-glucosyl phosphate [cytosol] -> 0.1 Dolichyl b-D-glucosyl phosphate [endoplasmic reticulum] | several | - | - | -
Dolichyl-Beta-D-Glucosyl-Phosphate Dolichylphosphohydrolase (Liver) | Water + 0.1 Dolichyl b-D-glucosyl phosphate -> Hydrogen Ion + 0.1 Dolichol phosphate + D-Glucose | endoplasmic reticulum | - | - | -
Dolichyl-Phosphate-Glucose-Glycolipid Alpha-Glucosyltransferase (Liver) | Water + 0.1 Dolichol phosphate -> Phosphate + 0.1 Dolichol-20 | endoplasmic reticulum | - | ALG10 | -
"Dolichol Diffusion, Human (Liver)" | 0.1 Dolichol-20 [endoplasmic reticulum] <-> 0.1 Dolichol-20 [cytosol] | several | - | - | -
"Dolichol Kinase, Human (Liver)" | Cytidine triphosphate + 0.1 Dolichol-20 -> Hydrogen Ion + CDP + 0.1 Dolichol phosphate | cytosol | - | - | -
UDPglucose:Dolichyl-Phosphate Beta-D-Glucosyltransferase (Liver) | 0.1 Dolichol phosphate + Uridine diphosphate glucose -> Uridine 5'-diphosphate + 0.1 Dolichyl b-D-glucosyl phosphate | cytosol | - | ALG5 | -
Dolichyl Beta-D-Glucosyl Phosphate Flippase (Liver) | 0.1 Dolichyl b-D-glucosyl phosphate [cytosol] -> 0.1 Dolichyl b-D-glucosyl phosphate [endoplasmic reticulum] | several | - | - | -
Dolichyl-Beta-D-Glucosyl-Phosphate Dolichylphosphohydrolase (Liver) | Water + 0.1 Dolichyl b-D-glucosyl phosphate -> Hydrogen Ion + 0.1 Dolichol phosphate + D-Glucose | endoplasmic reticulum | - | - | -
Dolichyl-Phosphate-Glucose-Glycolipid Alpha-Glucosyltransferase (Liver) | Water + 0.1 Dolichol phosphate -> Phosphate + 0.1 Dolichol-20 | endoplasmic reticulum | - | ALG10 | -
"Dolichol Diffusion, Human (Liver)" | 0.1 Dolichol-20 [endoplasmic reticulum] <-> 0.1 Dolichol-20 [cytosol] | several | - | - | -
"Dolichol Kinase, Human (Liver)" | Cytidine triphosphate + 0.1 Dolichol-20 -> Hydrogen Ion + CDP + 0.1 Dolichol phosphate | cytosol | - | - | -
UDPglucose:Dolichyl-Phosphate Beta-D-Glucosyltransferase (Liver) | 0.1 Dolichol phosphate + Uridine diphosphate glucose -> Uridine 5'-diphosphate + 0.1 Dolichyl b-D-glucosyl phosphate | cytosol | - | ALG5 | -
Dolichyl Beta-D-Glucosyl Phosphate Flippase (Liver) | 0.1 Dolichyl b-D-glucosyl phosphate [cytosol] -> 0.1 Dolichyl b-D-glucosyl phosphate [endoplasmic reticulum] | several | - | - | -
Dolichyl-Beta-D-Glucosyl-Phosphate Dolichylphosphohydrolase (Liver) | Water + 0.1 Dolichyl b-D-glucosyl phosphate -> Hydrogen Ion + 0.1 Dolichol phosphate + D-Glucose | endoplasmic reticulum | - | - | -
Dolichyl-Phosphate-Glucose-Glycolipid Alpha-Glucosyltransferase (Liver) | Water + 0.1 Dolichol phosphate -> Phosphate + 0.1 Dolichol-20 | endoplasmic reticulum | - | ALG10 | -
"Dolichol Diffusion, Human (Liver)" | 0.1 Dolichol-20 [endoplasmic reticulum] <-> 0.1 Dolichol-20 [cytosol] | several | - | - | -
"Dolichol Kinase, Human (Liver)" | Cytidine triphosphate + 0.1 Dolichol-20 -> Hydrogen Ion + CDP + 0.1 Dolichol phosphate | cytosol | - | - | -
UDPglucose:Dolichyl-Phosphate Beta-D-Glucosyltransferase (Liver) | 0.1 Dolichol phosphate + Uridine diphosphate glucose -> Uridine 5'-diphosphate + 0.1 Dolichyl b-D-glucosyl phosphate | cytosol | - | ALG5 | -
Dolichyl Beta-D-Glucosyl Phosphate Flippase (Liver) | 0.1 Dolichyl b-D-glucosyl phosphate [cytosol] -> 0.1 Dolichyl b-D-glucosyl phosphate [endoplasmic reticulum] | several | - | - | -
Dolichyl-Beta-D-Glucosyl-Phosphate Dolichylphosphohydrolase (Liver) | Water + 0.1 Dolichyl b-D-glucosyl phosphate -> Hydrogen Ion + 0.1 Dolichol phosphate + D-Glucose | endoplasmic reticulum | - | - | -
Dolichyl-Phosphate-Glucose-Glycolipid Alpha-Glucosyltransferase (Liver) | Water + 0.1 Dolichol phosphate -> Phosphate + 0.1 Dolichol-20 | endoplasmic reticulum | - | ALG10 | -
"Dolichol Diffusion, Human (Liver)" | 0.1 Dolichol-20 [endoplasmic reticulum] <-> 0.1 Dolichol-20 [cytosol] | several | - | - | -
"Dolichol Kinase, Human (Liver)" | Cytidine triphosphate + 0.1 Dolichol-20 -> Hydrogen Ion + CDP + 0.1 Dolichol phosphate | cytosol | - | - | -
UDPglucose:Dolichyl-Phosphate Beta-D-Glucosyltransferase (Liver) | 0.1 Dolichol phosphate + Uridine diphosphate glucose -> Uridine 5'-diphosphate + 0.1 Dolichyl b-D-glucosyl phosphate | cytosol | - | ALG5 | -
Dolichyl Beta-D-Glucosyl Phosphate Flippase (Liver) | 0.1 Dolichyl b-D-glucosyl phosphate [cytosol] -> 0.1 Dolichyl b-D-glucosyl phosphate [endoplasmic reticulum] | several | - | - | -
Dolichyl-Beta-D-Glucosyl-Phosphate Dolichylphosphohydrolase (Liver) | Water + 0.1 Dolichyl b-D-glucosyl phosphate -> Hydrogen Ion + 0.1 Dolichol phosphate + D-Glucose | endoplasmic reticulum | - | - | -
Dolichyl-Phosphate-Glucose-Glycolipid Alpha-Glucosyltransferase (Liver) | Water + 0.1 Dolichol phosphate -> Phosphate + 0.1 Dolichol-20 | endoplasmic reticulum | - | ALG10 | -
"Dolichol Diffusion, Human (Liver)" | 0.1 Dolichol-20 [endoplasmic reticulum] <-> 0.1 Dolichol-20 [cytosol] | several | - | - | -
"Dolichol Kinase, Human (Liver)" | Cytidine triphosphate + 0.1 Dolichol-20 -> Hydrogen Ion + CDP + 0.1 Dolichol phosphate | cytosol | - | - | -
UDPglucose:Dolichyl-Phosphate Beta-D-Glucosyltransferase (Liver) | 0.1 Dolichol phosphate + Uridine diphosphate glucose -> Uridine 5'-diphosphate + 0.1 Dolichyl b-D-glucosyl phosphate | cytosol | - | ALG5 | -
Dolichyl Beta-D-Glucosyl Phosphate Flippase (Liver) | 0.1 Dolichyl b-D-glucosyl phosphate [cytosol] -> 0.1 Dolichyl b-D-glucosyl phosphate [endoplasmic reticulum] | several | - | - | -
Dolichyl-Beta-D-Glucosyl-Phosphate Dolichylphosphohydrolase (Liver) | Water + 0.1 Dolichyl b-D-glucosyl phosphate -> Hydrogen Ion + 0.1 Dolichol phosphate + D-Glucose | endoplasmic reticulum | - | - | -
Dolichyl-Phosphate-Glucose-Glycolipid Alpha-Glucosyltransferase (Liver) | Water + 0.1 Dolichol phosphate -> Phosphate + 0.1 Dolichol-20 | endoplasmic reticulum | - | ALG10 | -
"Dolichol Diffusion, Human (Liver)" | 0.1 Dolichol-20 [endoplasmic reticulum] <-> 0.1 Dolichol-20 [cytosol] | several | - | - | -
"Dolichol Kinase, Human (Liver)" | Cytidine triphosphate + 0.1 Dolichol-20 -> Hydrogen Ion + CDP + 0.1 Dolichol phosphate | cytosol | - | - | -
UDPglucose:Dolichyl-Phosphate Beta-D-Glucosyltransferase (Liver) | 0.1 Dolichol phosphate + Uridine diphosphate glucose -> Uridine 5'-diphosphate + 0.1 Dolichyl b-D-glucosyl phosphate | cytosol | - | ALG5 | -
Dolichyl Beta-D-Glucosyl Phosphate Flippase (Liver) | 0.1 Dolichyl b-D-glucosyl phosphate [cytosol] -> 0.1 Dolichyl b-D-glucosyl phosphate [endoplasmic reticulum] | several | - | - | -
Dolichyl-Beta-D-Glucosyl-Phosphate Dolichylphosphohydrolase (Liver) | Water + 0.1 Dolichyl b-D-glucosyl phosphate -> Hydrogen Ion + 0.1 Dolichol phosphate + D-Glucose | endoplasmic reticulum | - | - | -
Dolichyl-Phosphate-Glucose-Glycolipid Alpha-Glucosyltransferase (Liver) | Water + 0.1 Dolichol phosphate -> Phosphate + 0.1 Dolichol-20 | endoplasmic reticulum | - | ALG10 | -
"Dolichol Diffusion, Human (Liver)" | 0.1 Dolichol-20 [endoplasmic reticulum] <-> 0.1 Dolichol-20 [cytosol] | several | - | - | -
"Dolichol Kinase, Human (Liver)" | Cytidine triphosphate + 0.1 Dolichol-20 -> Hydrogen Ion + CDP + 0.1 Dolichol phosphate | cytosol | - | - | -
UDPglucose:Dolichyl-Phosphate Beta-D-Glucosyltransferase (Liver) | 0.1 Dolichol phosphate + Uridine diphosphate glucose -> Uridine 5'-diphosphate + 0.1 Dolichyl b-D-glucosyl phosphate | cytosol | - | ALG5 | -
Dolichyl Beta-D-Glucosyl Phosphate Flippase (Liver) | 0.1 Dolichyl b-D-glucosyl phosphate [cytosol] -> 0.1 Dolichyl b-D-glucosyl phosphate [endoplasmic reticulum] | several | - | - | -
Dolichyl-Beta-D-Glucosyl-Phosphate Dolichylphosphohydrolase (Liver) | Water + 0.1 Dolichyl b-D-glucosyl phosphate -> Hydrogen Ion + 0.1 Dolichol phosphate + D-Glucose | endoplasmic reticulum | - | - | -
Dolichyl-Phosphate-Mannose-Glycolipid Alpha-Mannosyltransferase (Liver) | 0.1 Dolichol phosphate [endoplasmic reticulum] -> 0.1 Dolichol phosphate [cytosol] | several | 2.4.1.130 | - | -
UDPglucose:Dolichyl-Phosphate Beta-D-Glucosyltransferase (Liver) | 0.1 Dolichol phosphate + Uridine diphosphate glucose -> Uridine 5'-diphosphate + 0.1 Dolichyl b-D-glucosyl phosphate | cytosol | - | ALG5 | -
Dolichyl Beta-D-Glucosyl Phosphate Flippase (Liver) | 0.1 Dolichyl b-D-glucosyl phosphate [cytosol] -> 0.1 Dolichyl b-D-glucosyl phosphate [endoplasmic reticulum] | several | - | - | -
Dolichyl-Beta-D-Glucosyl-Phosphate Dolichylphosphohydrolase (Liver) | Water + 0.1 Dolichyl b-D-glucosyl phosphate -> Hydrogen Ion + 0.1 Dolichol phosphate + D-Glucose | endoplasmic reticulum | - | - | -
Dolichyl-Phosphate-Glucose-Glycolipid Alpha-Glucosyltransferase (Liver) | Water + 0.1 Dolichol phosphate -> Phosphate + 0.1 Dolichol-20 | endoplasmic reticulum | - | ALG10 | -
"Dolichol Diffusion, Human (Liver)" | 0.1 Dolichol-20 [endoplasmic reticulum] <-> 0.1 Dolichol-20 [cytosol] | several | - | - | -
"Dolichol Kinase, Human (Liver)" | Cytidine triphosphate + 0.1 Dolichol-20 -> Hydrogen Ion + CDP + 0.1 Dolichol phosphate | cytosol | - | - | -
UDPglucose:Dolichyl-Phosphate Beta-D-Glucosyltransferase (Liver) | 0.1 Dolichol phosphate + Uridine diphosphate glucose -> Uridine 5'-diphosphate + 0.1 Dolichyl b-D-glucosyl phosphate | cytosol | - | ALG5 | -
Dolichyl Beta-D-Glucosyl Phosphate Flippase (Liver) | 0.1 Dolichyl b-D-glucosyl phosphate [cytosol] -> 0.1 Dolichyl b-D-glucosyl phosphate [endoplasmic reticulum] | several | - | - | -
Dolichyl-Beta-D-Glucosyl-Phosphate Dolichylphosphohydrolase (Liver) | Water + 0.1 Dolichyl b-D-glucosyl phosphate -> Hydrogen Ion + 0.1 Dolichol phosphate + D-Glucose | endoplasmic reticulum | - | - | -
Dolichyl-Phosphate-Glucose-Glycolipid Alpha-Glucosyltransferase (Liver) | Water + 0.1 Dolichol phosphate -> Phosphate + 0.1 Dolichol-20 | endoplasmic reticulum | - | ALG10 | -
"Dolichol Diffusion, Human (Liver)" | 0.1 Dolichol-20 [endoplasmic reticulum] <-> 0.1 Dolichol-20 [cytosol] | several | - | - | -
"Dolichol Kinase, Human (Liver)" | Cytidine triphosphate + 0.1 Dolichol-20 -> Hydrogen Ion + CDP + 0.1 Dolichol phosphate | cytosol | - | - | -
UDPglucose:Dolichyl-Phosphate Beta-D-Glucosyltransferase (Liver) | 0.1 Dolichol phosphate + Uridine diphosphate glucose -> Uridine 5'-diphosphate + 0.1 Dolichyl b-D-glucosyl phosphate | cytosol | - | ALG5 | -
Dolichyl Beta-D-Glucosyl Phosphate Flippase (Liver) | 0.1 Dolichyl b-D-glucosyl phosphate [cytosol] -> 0.1 Dolichyl b-D-glucosyl phosphate [endoplasmic reticulum] | several | - | - | -
Dolichyl-Beta-D-Glucosyl-Phosphate Dolichylphosphohydrolase (Liver) | Water + 0.1 Dolichyl b-D-glucosyl phosphate -> Hydrogen Ion + 0.1 Dolichol phosphate + D-Glucose | endoplasmic reticulum | - | - | -
Dolichyl-Phosphate-Glucose-Glycolipid Alpha-Glucosyltransferase (Liver) | Water + 0.1 Dolichol phosphate -> Phosphate + 0.1 Dolichol-20 | endoplasmic reticulum | - | ALG10 | -
"Dolichol Diffusion, Human (Liver)" | 0.1 Dolichol-20 [endoplasmic reticulum] <-> 0.1 Dolichol-20 [cytosol] | several | - | - | -
"Dolichol Kinase, Human (Liver)" | Cytidine triphosphate + 0.1 Dolichol-20 -> Hydrogen Ion + CDP + 0.1 Dolichol phosphate | cytosol | - | - | -
UDPglucose:Dolichyl-Phosphate Beta-D-Glucosyltransferase (Liver) | 0.1 Dolichol phosphate + Uridine diphosphate glucose -> Uridine 5'-diphosphate + 0.1 Dolichyl b-D-glucosyl phosphate | cytosol | - | ALG5 | -
Dolichyl Beta-D-Glucosyl Phosphate Flippase (Liver) | 0.1 Dolichyl b-D-glucosyl phosphate [cytosol] -> 0.1 Dolichyl b-D-glucosyl phosphate [endoplasmic reticulum] | several | - | - | -
Dolichyl-Beta-D-Glucosyl-Phosphate Dolichylphosphohydrolase (Liver) | Water + 0.1 Dolichyl b-D-glucosyl phosphate -> Hydrogen Ion + 0.1 Dolichol phosphate + D-Glucose | endoplasmic reticulum | - | - | -
Dolichyl-Phosphate-Glucose-Glycolipid Alpha-Glucosyltransferase (Liver) | Water + 0.1 Dolichol phosphate -> Phosphate + 0.1 Dolichol-20 | endoplasmic reticulum | - | ALG10 | -
"Dolichol Diffusion, Human (Liver)" | 0.1 Dolichol-20 [endoplasmic reticulum] <-> 0.1 Dolichol-20 [cytosol] | several | - | - | -
"Dolichol Kinase, Human (Liver)" | Cytidine triphosphate + 0.1 Dolichol-20 -> Hydrogen Ion + CDP + 0.1 Dolichol phosphate | cytosol | - | - | -
UDPglucose:Dolichyl-Phosphate Beta-D-Glucosyltransferase (Liver) | 0.1 Dolichol phosphate + Uridine diphosphate glucose -> Uridine 5'-diphosphate + 0.1 Dolichyl b-D-glucosyl phosphate | cytosol | - | ALG5 | -
Dolichyl Beta-D-Glucosyl Phosphate Flippase (Liver) | 0.1 Dolichyl b-D-glucosyl phosphate [cytosol] -> 0.1 Dolichyl b-D-glucosyl phosphate [endoplasmic reticulum] | several | - | - | -
Dolichyl-Beta-D-Glucosyl-Phosphate Dolichylphosphohydrolase (Liver) | Water + 0.1 Dolichyl b-D-glucosyl phosphate -> Hydrogen Ion + 0.1 Dolichol phosphate + D-Glucose | endoplasmic reticulum | - | - | -
Dolichyl-Phosphate-Glucose-Glycolipid Alpha-Glucosyltransferase (Liver) | Water + 0.1 Dolichol phosphate -> Phosphate + 0.1 Dolichol-20 | endoplasmic reticulum | - | ALG10 | -
"Dolichol Diffusion, Human (Liver)" | 0.1 Dolichol-20 [endoplasmic reticulum] <-> 0.1 Dolichol-20 [cytosol] | several | - | - | -
"Dolichol Kinase, Human (Liver)" | Cytidine triphosphate + 0.1 Dolichol-20 -> Hydrogen Ion + CDP + 0.1 Dolichol phosphate | cytosol | - | - | -
UDPglucose:Dolichyl-Phosphate Beta-D-Glucosyltransferase (Liver) | 0.1 Dolichol phosphate + Uridine diphosphate glucose -> Uridine 5'-diphosphate + 0.1 Dolichyl b-D-glucosyl phosphate | cytosol | - | ALG5 | -
Dolichyl Beta-D-Glucosyl Phosphate Flippase (Liver) | 0.1 Dolichyl b-D-glucosyl phosphate [cytosol] -> 0.1 Dolichyl b-D-glucosyl phosphate [endoplasmic reticulum] | several | - | - | -
Dolichyl-Beta-D-Glucosyl-Phosphate Dolichylphosphohydrolase (Liver) | Water + 0.1 Dolichyl b-D-glucosyl phosphate -> Hydrogen Ion + 0.1 Dolichol phosphate + D-Glucose | endoplasmic reticulum | - | - | -
Dolichyl-Phosphate-Mannose-Glycolipid Alpha-Mannosyltransferase (Liver) | 0.1 Dolichol phosphate [endoplasmic reticulum] -> 0.1 Dolichol phosphate [cytosol] | several | 2.4.1.130 | - | -
UDPglucose:Dolichyl-Phosphate Beta-D-Glucosyltransferase (Liver) | 0.1 Dolichol phosphate + Uridine diphosphate glucose -> Uridine 5'-diphosphate + 0.1 Dolichyl b-D-glucosyl phosphate | cytosol | - | ALG5 | -
Dolichyl Beta-D-Glucosyl Phosphate Flippase (Liver) | 0.1 Dolichyl b-D-glucosyl phosphate [cytosol] -> 0.1 Dolichyl b-D-glucosyl phosphate [endoplasmic reticulum] | several | - | - | -
Dolichyl-Beta-D-Glucosyl-Phosphate Dolichylphosphohydrolase (Liver) | Water + 0.1 Dolichyl b-D-glucosyl phosphate -> Hydrogen Ion + 0.1 Dolichol phosphate + D-Glucose | endoplasmic reticulum | - | - | -
Dolichyl-Phosphate-Mannose-Glycolipid Alpha-Mannosyltransferase (Liver) | 0.1 Dolichol phosphate [endoplasmic reticulum] -> 0.1 Dolichol phosphate [cytosol] | several | 2.4.1.130 | - | -
UDPglucose:Dolichyl-Phosphate Beta-D-Glucosyltransferase (Liver) | 0.1 Dolichol phosphate + Uridine diphosphate glucose -> Uridine 5'-diphosphate + 0.1 Dolichyl b-D-glucosyl phosphate | cytosol | - | ALG5 | -
Dolichyl Beta-D-Glucosyl Phosphate Flippase (Liver) | 0.1 Dolichyl b-D-glucosyl phosphate [cytosol] -> 0.1 Dolichyl b-D-glucosyl phosphate [endoplasmic reticulum] | several | - | - | -
Dolichyl-Beta-D-Glucosyl-Phosphate Dolichylphosphohydrolase (Liver) | Water + 0.1 Dolichyl b-D-glucosyl phosphate -> Hydrogen Ion + 0.1 Dolichol phosphate + D-Glucose | endoplasmic reticulum | - | - | -
Dolichyl-Phosphate-Mannose-Glycolipid Alpha-Mannosyltransferase (Liver) | 0.1 Dolichol phosphate [endoplasmic reticulum] -> 0.1 Dolichol phosphate [cytosol] | several | 2.4.1.130 | - | -
UDPglucose:Dolichyl-Phosphate Beta-D-Glucosyltransferase (Liver) | 0.1 Dolichol phosphate + Uridine diphosphate glucose -> Uridine 5'-diphosphate + 0.1 Dolichyl b-D-glucosyl phosphate | cytosol | - | ALG5 | -
Dolichyl Beta-D-Glucosyl Phosphate Flippase (Liver) | 0.1 Dolichyl b-D-glucosyl phosphate [cytosol] -> 0.1 Dolichyl b-D-glucosyl phosphate [endoplasmic reticulum] | several | - | - | -
Dolichyl-Beta-D-Glucosyl-Phosphate Dolichylphosphohydrolase (Liver) | Water + 0.1 Dolichyl b-D-glucosyl phosphate -> Hydrogen Ion + 0.1 Dolichol phosphate + D-Glucose | endoplasmic reticulum | - | - | -
Dolichyl-Phosphate-Mannose-Glycolipid Alpha-Mannosyltransferase (Liver) | 0.1 Dolichol phosphate [endoplasmic reticulum] -> 0.1 Dolichol phosphate [cytosol] | several | 2.4.1.130 | - | -
UDPglucose:Dolichyl-Phosphate Beta-D-Glucosyltransferase (Liver) | 0.1 Dolichol phosphate + Uridine diphosphate glucose -> Uridine 5'-diphosphate + 0.1 Dolichyl b-D-glucosyl phosphate | cytosol | - | ALG5 | -